1229492.3 (emmamglass/PATHGENN): Glyoxylate and dicarboxylate metabolism
Organism: Staphylococcus aureus 08BA02176
7 reactions and 18 genes.
The model file names no subsystems; reactions are grouped by the subsystem or pathway that their identifiers have in BiGG, VMH, KEGG or MetaCyc, so a group may be only a fragment of its pathway.
Gene identifiers with a prefix, such as ban:BA_2220, appear to be sequence matches in KEGG and can belong to other species.

1. Phosphoglycolate Phosphatase, Glyoxysomal (rxn35247_c), EC 3.1.3.18
   2-Phosphoglycolate + H2O -> Glycolate + Phosphate  (cytosol)
   Genes: ban:BA_2220 or sug:SAPIG0647 or sug:SAPIG0630

2. Glycolate dehydrogenase (NAD) (rxn34300_c), EC 1.1.1.26, 1.1.1.29, 1.1.99.14
   NAD + Glycolate <-> Glyoxalate + NADH + H+  (cytosol)
   Genes: sud:ST398NM01_0913 or sar:SAR2389

3. Glyoxylate Reductase (Nadp+) (rxn32871_c), EC 1.1.1.26, 1.1.1.79
   NADP + Glycolate <-> NADPH + Glyoxalate + H+  (cytosol)
   Genes: bpf:BpOF4_16080

4. Aminomethyltransferase (rxn19763_c), EC 1.4.4.2, 1.8.1.4, 2.1.2.10
   NAD + Glycine + Tetrahydrofolate <-> NADH + CO2 + NH3 + 5-10-Methylenetetrahydrofolate  (cytosol)
   Genes: sug:SAPIG1601 or snl:BJD96_01255 or sud:ST398NM01_1584 or sau:SA0946 or sau:SA1367 or sud:ST398NM01_0887 or sug:SAPIG1600

5. CAT (rxn31381_c), EC 1.11.1.21, 1.11.1.6
   2 H2O2 -> 2 H2O + O2  (cytosol)
   Genes: sud:ST398NM01_1336 or rsa:RSal33209_0845

6. (3R)-3-Hydroxybutanoyl-CoA hydro-lyase (rxn30763_c), EC 4.2.1.55
   (R)-3-Hydroxybutanoyl-CoA <-> H2O + Crotonyl-CoA  (cytosol)
   Genes: ggh:GHH_c22030

7. Nad+ Oxidoreductase (rxn33328_c), EC 1.17.1.9, 1.2.1.2
   NAD + Formate -> NADH + CO2  (cytosol)
   Genes: sud:ST398NM01_2360 or sac:SACOL0162